Lactobacillus parabuchneri strain FAM23281 (Tjmoutinho/Lactobacillus): Phenylalanine, tyrosine and tryptophan biosynthesis
Organism: Lentilactobacillus parabuchneri
15 reactions and 15 genes.
The model file names no subsystems; reactions are grouped by the subsystem or pathway that their identifiers have in BiGG, VMH, KEGG or MetaCyc, so a group may be only a fragment of its pathway.

1. ATP:shikimate 3-phosphotransferase, EC 2.7.1.71
   ATP + Shikimate ⇌ ADP + H+ + 3-phosphoshikimate  (cytosol)
   Genes: 152331__SBML_DOT!SBML_DOT__peg_._721

2. Phosphoenolpyruvate:3-phosphoshikimate 5-O-(1-carboxyvinyl)-transferase, EC 2.5.1.19
   Phosphoenolpyruvate + 3-phosphoshikimate → Phosphate + 5-O--1-Carboxyvinyl-3-phosphoshikimate  (cytosol)

3. 5-O-(1-Carboxyvinyl)-3-phosphoshikimate phosphate-lyase (chorismate-forming), EC 4.2.3.5
   5-O--1-Carboxyvinyl-3-phosphoshikimate → Phosphate + Chorismate  (cytosol)
   Genes: 152331__SBML_DOT!SBML_DOT__peg_._724

4. Chorismate pyruvate-lyase (amino-accepting), EC 4.1.3.27
   L-Glutamine + Chorismate → Pyruvate + L-Glutamate + H+ + Anthranilate  (cytosol)
   Genes: 152331__SBML_DOT!SBML_DOT__peg_._959 and 152331__SBML_DOT!SBML_DOT__peg_._960

5. N-(5-Phospho-D-ribosyl)anthranilate:pyrophosphate phosphoribosyl-transferase, EC 2.4.2.18
   Anthranilate + PRPP → PPi + H+ + N-5-phosphoribosyl-anthranilate  (cytosol)
   Genes: 152331__SBML_DOT!SBML_DOT__peg_._1112

6. N-(5-Phospho-beta-D-ribosyl)anthranilate ketol-isomerase, EC 5.3.1.24
   N-5-phosphoribosyl-anthranilate ⇌ 1-(2-carboxyphenylamino)-1-deoxyribulose 5-phosphate  (cytosol)
   Genes: 152331__SBML_DOT!SBML_DOT__peg_._1110

7. 1-(2-Carboxyphenylamino)-1-deoxy-D-ribulose-5-phosphate carboxy-lyase(cyclizing), EC 4.1.1.48
   H+ + 1-(2-carboxyphenylamino)-1-deoxyribulose 5-phosphate → H2O + CO2 + Indoleglycerol phosphate  (cytosol)
   Genes: 152331__SBML_DOT!SBML_DOT__peg_._1111

8. (1S,2R)-1-C-(indol-3-yl)glycerol 3-phosphate D-glyceraldehyde-3-phosphate-lyase, EC 4.1.2.8, 4.2.1.20
   Indoleglycerol phosphate ⇌ Glyceraldehyde3-phosphate + indol  (cytosol)
   Genes: 152331__SBML_DOT!SBML_DOT__peg_._1108 and 152331__SBML_DOT!SBML_DOT__peg_._1109

9. L-serine hydro-lyase (adding indole; L-tryptophan-forming), EC 4.2.1.122, 4.2.1.20
   L-Serine + indol → H2O + L-Tryptophan  (cytosol)
   Genes: 152331__SBML_DOT!SBML_DOT__peg_._1108 and 152331__SBML_DOT!SBML_DOT__peg_._1109

10. chorismate pyruvate-lyase (amino-accepting; anthranilate-forming), EC 4.1.3.27
   NH3 + Chorismate → H2O + Pyruvate + H+ + Anthranilate  (cytosol)
   Genes: 152331__SBML_DOT!SBML_DOT__peg_._959 and 152331__SBML_DOT!SBML_DOT__peg_._960

11. Shikimate:NADP+ 3-oxidoreductase, EC 1.1.1.25, 1.1.1.282
   NADP + Shikimate ⇌ NADPH + H+ + 3-Dehydroshikimate  (cytosol)
   Genes: 152331__SBML_DOT!SBML_DOT__peg_._720 or 152331__SBML_DOT!SBML_DOT__peg_._541

12. L-arogenate:2-oxoglutarate aminotransferase, EC 2.6.1.57, 2.6.1.78
   Oxaloacetate + Pretyrosine ⇌ L-Aspartate + Prephenate  (cytosol)
   Genes: 152331__SBML_DOT!SBML_DOT__peg_._673

13. Phosphoenolpyruvate:D-erythrose-4-phosphate C-(1-carboxyvinyl)transferase (phosphate hydrolysing, 2-carboxy-2-oxoethyl-forming), EC 2.5.1.54, 4.1.2.15
   H2O + Phosphoenolpyruvate + D-Erythrose4-phosphate → Phosphate + DAHP  (cytosol)
   Genes: 152331__SBML_DOT!SBML_DOT__peg_._961

14. 2-Dehydro-3-deoxy-D-arabino-heptonate 7-phosphate phosphate-lyase (cyclyzing), EC 4.2.3.4
   DAHP → Phosphate + 5-Dehydroquinate  (cytosol)
   Genes: 152331__SBML_DOT!SBML_DOT__peg_._962

15. 3-Dehydroquinate hydro-lyase, EC 4.2.1.10
   5-Dehydroquinate → H2O + 3-Dehydroshikimate  (cytosol)
   Genes: 152331__SBML_DOT!SBML_DOT__peg_._544

Genes: 152331__SBML_DOT!SBML_DOT__peg_._1108, 152331__SBML_DOT!SBML_DOT__peg_._1109, 152331__SBML_DOT!SBML_DOT__peg_._721, 152331__SBML_DOT!SBML_DOT__peg_._962, 152331__SBML_DOT!SBML_DOT__peg_._959, 152331__SBML_DOT!SBML_DOT__peg_._960, 152331__SBML_DOT!SBML_DOT__peg_._720, 152331__SBML_DOT!SBML_DOT__peg_._541, 152331__SBML_DOT!SBML_DOT__peg_._724, 152331__SBML_DOT!SBML_DOT__peg_._673, 152331__SBML_DOT!SBML_DOT__peg_._1110, 152331__SBML_DOT!SBML_DOT__peg_._1112, 152331__SBML_DOT!SBML_DOT__peg_._544, 152331__SBML_DOT!SBML_DOT__peg_._961, 152331__SBML_DOT!SBML_DOT__peg_._1111